89014.75 (emmamglass/ProbioticsAndWomensHealth): D-Alanine metabolism
Organism: Blautia luti
3 reactions and 5 genes.
The model file names no subsystems; reactions are grouped by the subsystem or pathway that their identifiers have in BiGG, VMH, KEGG or MetaCyc, so a group may be only a fragment of its pathway.
Identifiers like rob:CK5_27970 are KEGG genes, often of other species, which seem to stand in for this genome's matching genes.

- L-Alanine ⇌ D-Alanine in the cytosol. ALAR (EC 5.1.1.1), encoded by rob:CK5_27970 or rrs:RoseRS_2559.
- (Ribitol phosphate)n + ATP + D-Alanine ⇌ O-D-Alanyl-poly(ribitol phosphate) + PPi + AMP + H+ in the cytosol. D-Alanine:poly(ribitol phosphate) ligase (AMP-forming) (EC 6.1.1.13), encoded by rob:CK5_31160 or rob:CK5_31180.
- ATP + 2 D-Alanine → ADP + Phosphate + H+ + Ala-Ala in the cytosol. ALAALAr (EC 6.3.2.4), encoded by blab:EYS05_08405.